AGORA 1.03 Varibaculum cambriense DSM 15806: Folate metabolism
Organism: Varibaculum cambriense DSM 15806
19 reactions and 11 genes.

1. Meso-diaminopimelate D-dehydrogenase
   meso-2,6-Diaminoheptanedioate + H2O + NADP+ <=> H+ + L-2-Amino-6-oxopimelate + NADPH + Ammonium  (cytosol)
   Genes: g.207318.CDS.1342

2. dihydropteroate synthase
   2-Amino-4-hydroxy-6-hydroxymethyl-7,8-dihydropteridine + 4-Aminobenzoate => Dihydropteroate + H2O  (cytosol)
   Genes: g.207318.CDS.24

3. dihydrofolate synthase, EC 6.3.2.12, 6.3.2.17
   ATP + Dihydropteroate + L-glutamate(1-) => ADP + 7,8-Dihydrofolate + H+ + phosphate  (cytosol)
   Genes: g.207318.CDS.1292 and g.207318.CDS.1292

4. dihydrofolate reductase
   7,8-Dihydrofolate + NADP+ <=> Folate + NADPH  (cytosol)
   Genes: g.207318.CDS.959

5. Dihydrofolate Reductase, EC 1.5.1.3
   7,8-Dihydrofolate + H+ + NADPH <=> NADP+ + 5,6,7,8-Tetrahydrofolate  (cytosol)
   Genes: g.207318.CDS.959

6. TetrahydrofolateL-glutamate gamma-ligase (ADP-forming), EC 6.3.2.17
   ATP + L-glutamate(1-) + 5,6,7,8-Tetrahydrofolate => ADP + H+ + phosphate + Tetrahydrofolyl-[Glu](2)  (cytosol)
   Genes: g.207318.CDS.1292 and g.207318.CDS.1292

7. Glutamate formiminotransferase (EC 2.1.2.5) @ Glutamate formyltransferase
   5-Formiminotetrahydrofolate + L-glutamate(1-) <=> N-Formimidoyl-L-glutamate + H+ + 5,6,7,8-Tetrahydrofolate  (cytosol)
   Genes: g.207318.CDS.1364

8. 5-Formethyltetrahydrofolate Cyclo-Ligase, EC 6.3.3.2
   5-formyltetrahydrofolate(2-) + ATP => ADP + 5,10-Methenyltetrahydrofolate + phosphate  (cytosol)
   Genes: g.207318.CDS.1408 or g.207318.CDS.1363

9. Methenyltetrahydrofolate Cyclohydrolase, EC 1.5.1.15, 3.5.4.9
   H2O + 5,10-Methenyltetrahydrofolate <=> 10-Formyltetrahydrofolate + H+  (cytosol)
   Genes: g.207318.CDS.1110 and g.207318.CDS.1110

10. Folylpolyglutamate Synthetase (10Fthf)
   10-Formyltetrahydrofolate + ATP + 4 L-glutamate(1-) => 10-formyltetrahydrofolate-[Glu](5) + ADP + 3 H2O + H+ + phosphate  (cytosol)
   Genes: g.207318.CDS.1292 and g.207318.CDS.1292

11. formyltetrahydrofolate deformylase, EC 3.5.1.10
   10-Formyltetrahydrofolate + H2O => Formate + H+ + 5,6,7,8-Tetrahydrofolate  (cytosol)
   Genes: g.207318.CDS.1339

12. Methylenetetrahydrofolate Dehydrogenase (NADP), EC 1.5.1.5
   5,10-Methylenetetrahydrofolate + NADP+ <=> 5,10-Methenyltetrahydrofolate + NADPH  (cytosol)
   Genes: g.207318.CDS.1110 and g.207318.CDS.1110

13. 2-amino-4-hydroxy-6-hydroxymethyldihydropteridine diphosphokinase
   2-Amino-4-hydroxy-6-hydroxymethyl-7,8-dihydropteridine + ATP => 2-Amino-4-hydroxy-6-hydroxymethyl-7,8-dihydropteridine diphosphate + AMP + H+  (cytosol)
   Genes: g.207318.CDS.343

14. dihydropteroate synthase, EC 2.5.1.15
   2-Amino-4-hydroxy-6-hydroxymethyl-7,8-dihydropteridine diphosphate + 4-Aminobenzoate => Dihydropteroate + Diphosphate  (cytosol)
   Genes: g.207318.CDS.24

15. methylenetetrahydrofolate reductase NADPH2
   5-Methyltetrahydrofolate + NADP+ <=> 2 H+ + 5,10-Methylenetetrahydrofolate + NADPH  (cytosol)
   Genes: unknown gene

16. GTP 7, 8-8, 9-Dihydrolase, EC 3.5.4.16
   GTP + H2O => Formamidopyrimidine nucleoside triphosphate  (cytosol)
   Genes: g.207318.CDS.151

17. Formamidopyrimidine Nucleoside Triphosphate 7, 8-8, 9-Dihydrolase, EC 3.5.4.16
   Formamidopyrimidine nucleoside triphosphate + H2O => 2,5-Diaminopyrimidine nucleoside triphosphate + Formate + H+  (cytosol)
   Genes: g.207318.CDS.151

18. GTP 7, 8-8, 9-Dihydrolase, EC 3.5.4.16
   2,5-Diaminopyrimidine nucleoside triphosphate => 2,5-Diamino-6-(5-triphosphoryl-3,4-trihydroxy-2-oxopentyl)- amino-4-oxopyrimidine  (cytosol)
   Genes: g.207318.CDS.151

19. 2-Amino-4-Hydroxy-6- (Erythro-1, 2, 3-Trihydroxypropyl) Dihydropteridine Triphosphate 7, 8-8, 9-Dihydrolase, EC 3.5.4.16
   7,8-dihydroneopterin 3-triphosphate(4-) + H2O => 2,5-Diamino-6-(5-triphosphoryl-3,4-trihydroxy-2-oxopentyl)- amino-4-oxopyrimidine  (cytosol)
   Genes: g.207318.CDS.151

Genes: g.207318.CDS.1342, g.207318.CDS.959, g.207318.CDS.1292, g.207318.CDS.24, g.207318.CDS.1408, g.207318.CDS.1363, g.207318.CDS.1339, g.207318.CDS.1364, g.207318.CDS.343, g.207318.CDS.1110, g.207318.CDS.151